Lactobacillus helveticus strain AJT (Tjmoutinho/Lactobacillus): Pentose and glucuronate interconversions
Organism: Lactobacillus helveticus
6 reactions and 7 genes.
The model file names no subsystems; reactions are grouped by the subsystem or pathway that their identifiers have in BiGG, VMH, KEGG or MetaCyc, so a group may be only a fragment of its pathway.

- Xylose ⇌ D-Lyxulose in the cytosol. D-xylose aldose-ketose-isomerase (EC 5.3.1.5), encoded by 1587__SBML_DOT5SBML_DOT__peg_._1181.
- UTP + Glucose-1-phosphate ⇌ PPi + UDP-glucose in the cytosol. UTP:alpha-D-glucose-1-phosphate uridylyltransferase (EC 2.7.7.9), encoded by 1587__SBML_DOT5SBML_DOT__peg_._1340 or 1587__SBML_DOT5SBML_DOT__peg_._1576.
- L-ribulose-5-phosphate ⇌ L-Xylulose 5-phosphate in the cytosol. L-ribulose-5-phosphate 3-epimerase (EC 5.-.-.-, 5.1.3.1, 5.1.3.22), encoded by 1587__SBML_DOT5SBML_DOT__peg_._386.
- NADP + L-Lyxitol ⇌ NADPH + H+ + L-Arabinose in the cytosol. L-Arabitol:NADP+ 1-oxidoreductase (EC 1.1.1.21), encoded by 1587__SBML_DOT5SBML_DOT__peg_._2188.
- L-Arabinose ⇌ L-Ribulose in the cytosol. L-Arabinose aldose-ketose-isomerase (EC 5.3.1.4), encoded by 1587__SBML_DOT5SBML_DOT__peg_._1187.
- L-Xylulose 1-phosphate ⇌ Glycerone-phosphate + Glycolaldehyde in the cytosol. L-xylulose 1-phosphate glycolaldehyde-lyase (glycerone-phosphate-forming) (EC 4.1.2.19), encoded by 1587__SBML_DOT5SBML_DOT__peg_._1372.